One subsystem of tarmod2 (hongzhonglu/AlphaGEM), a genome-scale metabolic model of Saccharomyces cerevisiae S288C: 16 reactions and 14 genes.

1. deoxyribokinase, EC 2.7.1.15
   2-deoxy-D-ribose + ATP → 2-deoxy-D-ribose 5-phosphate + ADP + H+  (cytosol)
   Genes: A0A1D8PFI3

2. phosphoglucomutase, EC 5.4.2.2
   D-glucose 6-phosphate ⇌ D-glucose 1-phosphate  (cytosol)
   Genes: A0A1D8PSA9
   Evidence: PMID 18042468, 8119301

3. phosphopentomutase, EC 5.4.2.2, 5.4.2.7
   alpha-D-ribose 1-phosphate(2-) ⇌ ribose-5-phosphate  (cytosol)
   Genes: A0A1D8PSA9 or Q5ADV2

4. phosphoribosylpyrophosphate synthetase, EC 2.7.6.1
   ATP + ribose-5-phosphate → AMP + H+ + PRPP  (cytosol)
   Genes: unknown gene
   Evidence: PMID 10212224

5. ribose-5-phosphate isomerase, EC 5.3.1.6
   D-ribulose 5-phosphate ⇌ ribose-5-phosphate  (cytosol)
   Genes: Q5AJ92
   Evidence: PMID 9763699

6. transketolase 1, EC 2.2.1.1
   D-xylulose 5-phosphate + ribose-5-phosphate ⇌ glyceraldehyde 3-phosphate + sedoheptulose 7-phosphate  (cytosol)
   Genes: Q5A750
   Evidence: PMID 8268320

7. transaldolase, EC 2.2.1.2
   glyceraldehyde 3-phosphate + sedoheptulose 7-phosphate ⇌ D-erythrose 4-phosphate + D-fructose 6-phosphate  (cytosol)
   Genes: Q5A017
   Evidence: PMID 8300619

8. transketolase 2, EC 2.2.1.1
   D-erythrose 4-phosphate + D-xylulose 5-phosphate ⇌ D-fructose 6-phosphate + glyceraldehyde 3-phosphate  (cytosol)
   Genes: Q5A750

9. ribokinase, EC 2.7.1.15
   ATP + D-ribose → ADP + H+ + ribose-5-phosphate  (cytosol)
   Genes: A0A1D8PFI3
   Evidence: PMID 1964349
   Note: KEGG ID curated (PR #220)

10. D-Gluconate:NADP+ 5-oxidoreductase, EC 1.1.1.-, 1.1.1.69
   H+ + NADPH + 5-dehydro-D-gluconate → NADP(+) + D-gluconate  (cytosol)
   Note: added after the Biolog update (PR #149); rhea:23936;5-dehydro-D-gluconate_C Source

11. glucose 6-phosphate dehydrogenase, EC 1.1.1.49
   D-glucose 6-phosphate + NADP(+) → 6-O-phosphono-D-glucono-1,5-lactone + H+ + NADPH  (cytosol)
   Genes: A0A1D8PQS5 or A0A1D8PEG2
   Evidence: PMID 2269430

12. 6-phosphogluconolactonase, EC 3.1.1.31
   6-O-phosphono-D-glucono-1,5-lactone + H2O → 6-phospho-D-gluconate + H+  (cytosol)
   Genes: Q04802 or Q59PZ6
   Evidence: PMID 14454532

13. phosphogluconate dehydrogenase, EC 1.1.1.44
   6-phospho-D-gluconate + NADP(+) → CO2 + D-ribulose 5-phosphate + NADPH  (cytosol)
   Genes: Q5AMP2 or A0A1D8PFS4
   Evidence: PMID 24626

14. ribulose 5-phosphate 3-epimerase, EC 5.1.3.1
   D-ribulose 5-phosphate ⇌ D-xylulose 5-phosphate  (cytosol)
   Genes: A0A1D8PQI4
   Evidence: PMID 9032985

15. ATP:D-Gluconate 6-phosphotransferase, EC 2.7.1.12
   ATP + D-gluconate ⇌ 6-phospho-D-gluconate + ADP + H+  (cytosol)
   Genes: Q59TB1
   Note: added after new annotation (PR #142)

16. 6-phosphogluconate phosphatase, EC 3.1.3.-, 3.1.3.2, 3.1.3.29
   6-phospho-D-gluconate + H2O → phosphate + D-gluconate  (cytosol)
   Note: metabolites observed in metabolomics data (PR #156) | model.S(610,3928) curated (PR #222)

Genes: Q04802, Q59PZ6, A0A1D8PFI3, A0A1D8PQS5, A0A1D8PEG2, A0A1D8PSA9, Q5AMP2, A0A1D8PFS4, Q5ADV2, Q5AJ92, A0A1D8PQI4, Q5A017, Q5A750, Q59TB1

Subsystem: Pentose phosphate pathway